Amino sugar and nucleotide sugar metabolism - Streptococcus pneumoniae TIGR4 (virulent serotype 4)
KEGG pathway spn00520
Organism: Streptococcus pneumoniae TIGR4 (virulent serotype 4) (Prokaryotes > Bacteria > Bacilli > Streptococcus)
Genes are placed on KEGG's reference pathway by orthology. The organism may not use every step.
Class: Metabolism > Glycan biosynthesis and metabolism

## UDP-MurNAc biosynthesis, Fru-6P => UDP-MurNAc (module M00995, complete in this genome)
1) D-Fructose 6-phosphate => D-Glucosamine 6-phosphate. L-Glutamine + D-Fructose 6-phosphate <=> L-Glutamate + D-Glucosamine 6-phosphate (R00768, EC 2.6.1.16). Catalysed by glutamine---fructose-6-phosphate transaminase (isomerizing): glmS (SP_0266).
2) D-Glucosamine 6-phosphate <=> alpha-D-Glucosamine 1-phosphate. alpha-D-Glucosamine 1-phosphate <=> D-Glucosamine 6-phosphate (R02060, EC 5.4.2.10). Catalysed by phosphoglucosamine mutase: SP_1559.
3) alpha-D-Glucosamine 1-phosphate => N-Acetyl-alpha-D-glucosamine 1-phosphate. Acetyl-CoA + alpha-D-Glucosamine 1-phosphate <=> CoA + N-Acetyl-alpha-D-glucosamine 1-phosphate (R05332, EC 2.3.1.157). Catalysed by bifunctional UDP-N-acetylglucosamine pyrophosphorylase / glucosamine-1-phosphate N-acetyltransferase: glmU (SP_0988).
4) N-Acetyl-alpha-D-glucosamine 1-phosphate => UDP-N-acetyl-alpha-D-glucosamine. UTP + N-Acetyl-alpha-D-glucosamine 1-phosphate <=> Diphosphate + UDP-N-acetyl-alpha-D-glucosamine (R00416, EC 2.7.7.23). Catalysed by bifunctional UDP-N-acetylglucosamine pyrophosphorylase / glucosamine-1-phosphate N-acetyltransferase: glmU.
5) UDP-N-acetyl-alpha-D-glucosamine => UDP-N-acetyl-3-(1-carboxyvinyl)-D-glucosamine. Phosphoenolpyruvate + UDP-N-acetyl-alpha-D-glucosamine <=> UDP-N-acetyl-3-(1-carboxyvinyl)-D-glucosamine + Orthophosphate (R00660, EC 2.5.1.7). Catalysed by UDP-N-acetylglucosamine 1-carboxyvinyltransferase: murA-1 (SP_1081), murA-2 (SP_1966).
6) UDP-N-acetyl-3-(1-carboxyvinyl)-D-glucosamine => UDP-N-acetylmuramate. UDP-N-acetylmuramate + NAD+ <=> UDP-N-acetyl-3-(1-carboxyvinyl)-D-glucosamine + NADH + H+ (R03191, EC 1.3.1.98). Catalysed by UDP-N-acetylmuramate dehydrogenase: murB (SP_1390). Alternatively: UDP-N-acetylmuramate + NADP+ <=> UDP-N-acetyl-3-(1-carboxyvinyl)-D-glucosamine + NADPH + H+ (R03192, EC 1.3.1.98). Catalysed by UDP-N-acetylmuramate dehydrogenase: murB.

## UDP-Glc biosynthesis, Glc => UDP-Glc (module M00549, complete in this genome)
1) alpha-D-Glucose => alpha-D-Glucose 6-phosphate. ATP + alpha-D-Glucose <=> ADP + alpha-D-Glucose 6-phosphate (R01786, EC 2.7.1.2). Catalysed by glucokinase: gki (SP_0668).
2) alpha-D-Glucose 6-phosphate <=> D-Glucose 1-phosphate. D-Glucose 1-phosphate <=> alpha-D-Glucose 6-phosphate (R00959, EC 5.4.2.2). Catalysed by phosphoglucomutase: pgm (SP_1498).
3) D-Glucose 1-phosphate <=> UDP-glucose. UTP + D-Glucose 1-phosphate <=> Diphosphate + UDP-glucose (R00289, EC 2.7.7.9). Catalysed by UTP--glucose-1-phosphate uridylyltransferase: galU (SP_2092).

## UDP-Gal biosynthesis, Gal => UDP-Gal (module M00554, complete in this genome)
1) alpha-D-Galactose => alpha-D-Galactose 1-phosphate. ATP + alpha-D-Galactose <=> ADP + alpha-D-Galactose 1-phosphate (R01092, EC 2.7.1.6). Catalysed by galactokinase: galK (SP_1853).
2) alpha-D-Galactose 1-phosphate <=> UDP-alpha-D-galactose. UDP-glucose + alpha-D-Galactose 1-phosphate <=> D-Glucose 1-phosphate + UDP-alpha-D-galactose (R00955, EC 2.7.7.12). Catalysed by UDPglucose--hexose-1-phosphate uridylyltransferase: galT-1 (SP_1829), galT-2 (SP_1852).

## Further reactions
D-Fructose 6-phosphate <=> D-Mannose 6-phosphate. D-Mannose 6-phosphate <=> D-Fructose 6-phosphate (R00772, EC 5.3.1.8). Catalysed by mannose-6-phosphate isomerase: manA (SP_0736).
UDP-glucose <=> UDP-alpha-D-galactose (R00291, EC 5.1.3.2). Catalysed by UDP-glucose 4-epimerase: galE-1 (SP_1607), galE-2 (SP_1828), SP_1867.
D-Glucosamine 6-phosphate => D-Fructose 6-phosphate. D-Glucosamine 6-phosphate + H2O <=> D-Fructose 6-phosphate + Ammonia (R00765, EC 3.5.99.6). Catalysed by glucosamine-6-phosphate deaminase: nagB (SP_1415).
UDP-N-acetyl-alpha-D-glucosamine <=> UDP-N-acetyl-D-mannosamine (R00420, EC 5.1.3.14). Catalysed by UDP-N-acetylglucosamine 2-epimerase (non-hydrolysing): cps4I (SP_0357).
N-Acetyl-D-mannosamine 6-phosphate <=> N-Acetyl-D-glucosamine 6-phosphate. N-Acetyl-D-glucosamine 6-phosphate <=> N-Acetyl-D-mannosamine 6-phosphate (R02087, EC 5.1.3.9). Catalysed by N-acylglucosamine-6-phosphate 2-epimerase: nanE (SP_1330), SP_1685.
N-Acetyl-D-glucosamine 6-phosphate => D-Glucosamine 6-phosphate. N-Acetyl-D-glucosamine 6-phosphate + H2O <=> D-Glucosamine 6-phosphate + Acetate (R02059, EC 3.5.1.25). Catalysed by N-acetylglucosamine-6-phosphate deacetylase: nagA (SP_2056).
Chitobiose => N-Acetyl-D-glucosamine. Chitobiose + H2O <=> 2 N-Acetyl-D-glucosamine (R00022, EC 3.2.1.52). Catalysed by hexosaminidase: strH (SP_0057), SP_2141.
alpha-D-Glucose 6-phosphate <=> beta-D-Fructose 6-phosphate (R02740, EC 5.3.1.9). Catalysed by glucose-6-phosphate isomerase: pgi (SP_2070).
alpha-D-Glucose 6-phosphate <=> D-Fructose 6-phosphate (R13199, EC 5.3.1.9). Catalysed by glucose-6-phosphate isomerase: pgi.
D-Glucose 1-phosphate <=> ADP-glucose. ATP + D-Glucose 1-phosphate <=> Diphosphate + ADP-glucose (R00948, EC 2.7.7.27). Catalysed by glucose-1-phosphate adenylyltransferase: glgC (SP_1122), glgD (SP_1123).
D-Mannose => D-Mannose 6-phosphate. Protein N(pi)-phospho-L-histidine + D-Mannose <=> Protein histidine + D-Mannose 6-phosphate (R02630, EC 2.7.1.191). Catalysed by mannose PTS system EIIA component: SP_0064, SP_2164; mannose PTS system EIIAB component: manL (SP_0284); mannose PTS system EIIC component: SP_0062, manM (SP_0283), SP_2162; mannose PTS system EIID component: SP_0063, SP_0282, SP_2161.
D-Fructose => D-Fructose 6-phosphate. ATP + D-Fructose <=> ADP + D-Fructose 6-phosphate (R00760, EC 2.7.1.4). Catalysed by fructokinase: scrK (SP_1721).
D-Glucose => alpha-D-Glucose 6-phosphate. Protein N(pi)-phospho-L-histidine + D-Glucose <=> Protein histidine + alpha-D-Glucose 6-phosphate (R02738, EC 2.7.1.199). Catalysed by glucose PTS system EIICB or EIICBA component: SP_1684.
N-Acetyl-D-galactosamine => N-Acetyl-D-galactosamine 6-phosphate. N-Acetyl-D-galactosamine + Protein N(pi)-phospho-L-histidine <=> N-Acetyl-D-galactosamine 6-phosphate + Protein histidine (R08366, EC 2.7.1.-). Catalysed by N-acetylgalactosamine PTS system EIIA component: SP_0321; N-acetylgalactosamine PTS system EIIB component: SP_0323; N-acetylgalactosamine PTS system EIIC component: SP_0324; N-acetylgalactosamine PTS system EIID component: SP_0325.
D-Galactosamine => D-Galactosamine 6-phosphate. D-Galactosamine + Protein N(pi)-phospho-L-histidine <=> D-Galactosamine 6-phosphate + Protein histidine (R08367, EC 2.7.1.-). Catalysed by N-acetylgalactosamine PTS system EIIA component: SP_0321.

## Modules complete in this genome
UDP-Glc biosynthesis, Glc => UDP-Glc (M00549)
UDP-Gal biosynthesis, Gal => UDP-Gal (M00554)
UDP-GlcNAc biosynthesis, prokaryotes, Fru-6P => UDP-GlcNAc (M00909)
UDP-MurNAc biosynthesis, Fru-6P => UDP-MurNAc (M00995)
